Reactions with no subsystem in Parabacteroides merdae (part 1 of 2)
Subsystem of 46503.0 (lanl/friendlyNets), a genome-scale metabolic model of Parabacteroides merdae. It holds 280 reactions and 217 genes.

- fa6 + ATP + CoA → AMP + fa6coa + PPi in the cytosol. FACOAL160(ISO) (EC 6.2.1.3), encoded by QUT48527.1 or QUT49422.1 or QUT49892.1 or QUT48112.1 or QUT49854.1.
- 1-isohexadecanoyl-sn-glycerol 3-phosphate + fa6coa → CoA + H+ + 1,2-diisohexadecanoyl-sn-glycerol 3-phosphate in the cytosol. isohexadecanoyl-1-acylglycerol-3-phosphate O-acyltransferase (EC 2.3.1.51), encoded by QUT51449.1 or QUT50269.1.
- 1,2-diisohexadecanoyl-sn-glycerol 3-phosphate + CTP → PPi + H+ + CDP-1,2-diisohexadecanoylglycerol in the cytosol. isohexadecanoyl-phosphatidate cytidylyltransferase (EC 2.7.7.41), encoded by QUT49104.1.
- CDP-1,2-diisohexadecanoylglycerol + L-Serine → Diisohexadecanoylphosphatidylserine + CMP + 2 H+ in the cytosol. isohexadecanoyl-CDPdiacylglycerol-serine O-phosphatidyltransferase (EC 2.7.8.8), encoded by QUT50457.1.
- 2 H+ + Diisohexadecanoylphosphatidylserine → Diisohexadecanoylphosphatidylethanolamine + CO2 in the cytosol. isohexadecanoyl-phosphatidylserine decarboxylase (EC 4.1.1.65), encoded by QUT50456.1.
- Myristoyl-ACP + CoA ⇌ Myristoyl-CoA + ACP in the cytosol. [Acyl-carrier-protein] acetyltransferase, encoded by QUT48596.1.
- H+ + Myristoyl-CoA + 1-tetradecanoyl-sn-glycerol 3-phosphate → CoA + 1,2-ditetradecanoyl-sn-glycerol 3-phosphate in the cytosol. myristoyl-1-acylglycerol-3-phosphate O-acyltransferase (EC 2.3.1.51), encoded by QUT51449.1 or QUT50269.1.
- CTP + 1,2-ditetradecanoyl-sn-glycerol 3-phosphate → PPi + H+ + CDP-1,2-ditetradecanoylglycerol in the cytosol. CDP-diacylglycerol synthetase (n-C14:0) (EC 2.7.7.41), encoded by QUT49104.1.
- CDP-1,2-ditetradecanoylglycerol + L-Serine → phosphatidylserine ditetradecanoyl + CMP + 2 H+ in the cytosol. Phosphatidylserine syntase (n-C14:0) (EC 2.7.8.8), encoded by QUT50457.1.
- 2 H+ + phosphatidylserine ditetradecanoyl → phosphatidylethanolamine ditetradecanoyl + CO2 in the cytosol. Phosphatidylserine decarboxylase (n-C14:0) (EC 4.1.1.65), encoded by QUT50456.1.
- Octodecanoyl-ACP + CoA + H+ ⇌ strcoa + ACP in the cytosol. stearyl-ACP:[acyl-carrier-protein] transferase (EC 2.3.1.3), encoded by QUT48596.1 or QUT50735.1.
- 1-octadecanoyl-sn-glycerol 3-phosphate + H+ + strcoa → 1,2-dioctadecanoyl-sn-glycerol 3-phosphate + CoA in the cytosol. stearoyl-1-acylglycerol-3-phosphate O-acyltransferase (EC 2.3.1.51), encoded by QUT51449.1 or QUT50269.1.
- H2O + 1,2-dioctadecanoyl-sn-glycerol 3-phosphate ⇌ H+ + ocdca + 2-octadecanoyl-sn-glycerol 3-phosphate in the cytosol. Phospholipase A1 (phosphatidate, n-C18:0) (periplasm) (EC 3.1.1.32), encoded by QUT49396.1.
- 2-octadecanoyl-sn-glycerol 3-phosphate + H2O ⇌ ocdca + 2 H+ + Glycerol-3-phosphate in the cytosol. Lysophospholipase L2 (2-acylglycerophosphotidate, n-C18:0) (EC 3.1.1.5), encoded by QUT49442.1.
- 2-dodecanoyl-sn-glycerol 3-phosphate + H2O ⇌ Glycerol-3-phosphate + ddca + 2 H+ in the cytosol. Lysophospholipase L2 (2-acylglycerophosphotidate, n-C12:0) (EC 3.1.1.5), encoded by QUT49442.1.
- 1-dodecanoyl-sn-glycerol 3-phosphate + H2O ⇌ H+ + Glycerol-3-phosphate + ddca in the cytosol. Lysophospholipase L1 (2-acylglycerophosphotidate, n-C12:0) (periplasm) (EC 3.1.1.5), encoded by QUT49442.1.
- 2-octadec-11-enoyl-sn-glycerol 3-phosphate + H2O ⇌ octadecenoate + 2 H+ + Glycerol-3-phosphate in the cytosol. Lysophospholipase L2 (2-acylglycerophosphotidate, n-C18:1) (EC 3.1.1.5), encoded by QUT49442.1.
- 1-octadec-11-enoyl-sn-glycerol 3-phosphate + H2O ⇌ 2 H+ + Glycerol-3-phosphate + octadecenoate in the cytosol. Lysophospholipase L1 (2-acylglycerophosphotidate, n-C18:1) (periplasm) (EC 3.1.1.5), encoded by QUT49442.1.
- 1-hexadecanoyl-sn-glycerol 3-phosphate + H2O ⇌ 2 H+ + Glycerol-3-phosphate + Palmitate in the cytosol. Lysophospholipase L1 (2-acylglycerophosphotidate, n-C16:0) (periplasm) (EC 3.1.1.5), encoded by QUT49442.1.
- H2O + 1-octadecanoyl-sn-glycerol 3-phosphate ⇌ H+ + Glycerol-3-phosphate + ocdca in the cytosol. Lysophospholipase L1 (2-acylglycerophosphotidate, n-C18:0) (periplasm) (EC 3.1.1.5), encoded by QUT49442.1.
- 2-hexadec-9-enoyl-sn-glycerol 3-phosphate + H2O ⇌ 2 H+ + Glycerol-3-phosphate + hexadecenoate in the cytosol. Lysophospholipase L2 (2-acylglycerophosphotidate, n-C16:1) (EC 3.1.1.5), encoded by QUT49442.1.
- Glycerol-3-phosphate + Dodecanoyl-ACP → ACP + 1-dodecanoyl-sn-glycerol 3-phosphate in the cytosol. glycerol-3-phosphate acyltransferase (C12:0) (EC 2.3.1.15), encoded by QUT49993.1.
- ATP + ACP + hexadecenoate → Hexadecenoyl-ACP + PPi + AMP + 2 H+ in the cytosol. acyl-[acyl-carrier-protein] synthetase  (n-C16:1) (EC 6.2.1.20), encoded by QUT49993.1.
- 1-hexadec-9-enoyl-sn-glycerol 3-phosphate + H+ + Hexadecenoyl-ACP → ACP + 1,2-dihexadec-9-enoyl-sn-glycerol 3-phosphate in the cytosol. 1-hexadec-7-enoyl-sn-glycerol 3-phosphate O-acyltransferase (n-C16:1) (EC 2.3.1.51), encoded by QUT51449.1 or QUT50269.1.
- ATP + ddca + ACP → PPi + AMP + H+ + Dodecanoyl-ACP in the cytosol. laurate-[acyl-carrier-protein] ligase (EC 6.2.1.20), encoded by QUT49993.1.
- H+ + Dodecanoyl-ACP + 1-dodecanoyl-sn-glycerol 3-phosphate → 1,2-didodecanoyl-sn-glycerol 3-phosphate + ACP in the cytosol. 1-tetradecanoyl-sn-glycerol 3-phosphate O-acyltransferase (n-C12:0) (EC 2.3.1.51), encoded by QUT51449.1 or QUT50269.1.
- ATP + ACP + tetradecenoate → PPi + AMP + 2 H+ + Tetradecenoyl-ACP in the cytosol. acyl-[acyl-carrier-protein] synthetase  (n-C14:1) (EC 6.2.1.20), encoded by QUT49993.1.
- Tetradecenoyl-ACP + H+ + 1-tetradec-7-enoyl-sn-glycerol 3-phosphate → ACP + 1,2-ditetradec-7-enoyl-sn-glycerol 3-phosphate in the cytosol. 1-tetradec-7-enoyl-sn-glycerol 3-phosphate O-acyltransferase (n-C14:1) (EC 2.3.1.51), encoded by QUT51449.1 or QUT50269.1.
- 0.00280616 Heme + 0.00280616 Siroheme + 0.0250106 core oligosaccharide lipid A + 0.00280616 2-Demethylmenaquinone 8 + 0.0311453 Stearoylcardiolipin (B. subtilis) + 0.00280616 Calomide + 0.00280616 Tetrahydrofolate + 0.00280616 Ubiquinone-8 + 0.00280616 Fe2+ + 0.0250106 Peptidoglycan polymer (n subunits) + 0.00280616 Menaquinone 8 + 0.00280616 Riboflavin + 0.00280616 NAD + 40.1102 ATP + 0.219088 L-Glutamate + 0.0908319 UTP + 0.00280616 FMN + 0.00280616 Spermidine + 0.00280616 CoA + 0.0311453 phosphatidylethanolamine dioctadecanoyl + 0.0311453 Phosphatidylglycerol dioctadecanoyl + 0.00280616 Sulfate + 0.427934 L-Alanine + DNA replication + 0.00280616 Mn2+ + 0.00280616 Zn2+ + 0.211073 L-Threonine + 0.00280616 10-Formyltetrahydrofolate + 0.00280616 Pyridoxal phosphate + 0.00280616 BIOT + 0.00280616 ACP + 0.246697 L-Arginine + 0.00280616 S-Adenosyl-L-methionine + 0.0157642 TTP + Protein biosynthesis + 0.135407 GTP + 0.375389 L-Leucine + 0.00280616 GSH + 0.00280616 Co2+ + 0.00280616 Cu2+ + 0.200831 L-Aspartate + 0.184355 L-Proline + 0.0841036 CTP + 0.241799 L-Isoleucine + 0.219088 L-Glutamine + 0.00280616 NADP + 0.00280616 5-Methyltetrahydrofolate + 0.00280616 Ca2+ + 0.50987 Glycine + 0.154519 L-Phenylalanine + RNA transcription + 0.00280616 Putrescine + 0.0162769 dCTP + 0.200831 L-Asparagine + 0.127801 L-Methionine + 0.00280616 UDP-N-acetylglucosamine + 0.0157642 dATP + 0.00280616 Cl- + 0.352233 L-Valine + 0.0250106 Bactoprenyl diphosphate + 0.120677 L-Tyrosine + 0.0472019 L-Tryptophan + 0.0162769 dGTP + 0.00280616 fe3 + 0.0761465 L-Cysteine + 0.00280616 TPP + 0.0792636 L-Histidine + 35.5403 H2O + 0.00280616 FAD + 0.179456 L-Serine + 0.00280616 K+ + 0.285438 L-Lysine + 0.00280616 Mg → 0.00280616 apo-ACP + Biomass + 40 ADP + 40 H+ + 0.4846 PPi + 39.9972 Phosphate + 0.00280616 Dimethylbenzimidazole + 0.0250106 Peptidoglycan polymer (n-1 subunits) + 0.00280616 Cobinamide in the cytosol. biomass, no gene assigned.
- Peptidoglycan polymer (n-1 subunits) + Undecaprenyl-diphospho-N-acetylmuramoyl--N-acetylglucosamine-L-ala-D-glu-meso-2-6-diaminopimeloyl-D-ala-D-ala ⇌ Bactoprenyl diphosphate + Peptidoglycan polymer (n subunits) in the cytosol. Peptidoglycan subunit synthesis, encoded by QUT47706.1.
- 1,2-ditetradec-7-enoyl-sn-glycerol 3-phosphate + CTP → CDP-1,2-ditetradec-7-enoylglycerol + PPi + H+ in the cytosol. CDP-diacylglycerol synthetase (n-C14:1) (EC 2.7.7.41), encoded by QUT49104.1.
- L-Serine + CDP-1,2-ditetradec-7-enoylglycerol → CMP + 2 H+ + phosphatidylserine ditetradec-7-enoyl in the cytosol. Phosphatidylserine syntase (n-C14:1) (EC 2.7.8.8), encoded by QUT50457.1.
- phosphatidylserine ditetradec-7-enoyl + 2 H+ → phosphatidylethanolamine ditetradec-7-enoyl + CO2 in the cytosol. Phosphatidylserine decarboxylase (n-C14:1) (EC 4.1.1.65), encoded by QUT50456.1.
- 2 H+ + Glycerol-3-phosphate + Tetradecenoyl-ACP → ACP + 1-tetradec-7-enoyl-sn-glycerol 3-phosphate in the cytosol. glycerol-3-phosphate acyltransferase (C14:1) (EC 2.3.1.15), encoded by QUT49993.1.
- 1-tetradec-7-enoyl-sn-glycerol 3-phosphate + H2O → tetradecenoate + 2 H+ + Glycerol-3-phosphate in the cytosol. Lysophospholipase L1 (2-acylglycerophosphotidate, n-C14:1) (periplasm) (EC 3.1.1.5), encoded by QUT49442.1.
- 2-hexadecanoyl-sn-glycerol 3-phosphate + H2O ⇌ 2 H+ + Glycerol-3-phosphate + Palmitate in the cytosol. Lysophospholipase L2 (2-acylglycerophosphotidate, n-C16:0) (EC 3.1.1.5), encoded by QUT49442.1.
- 2-tetradecanoyl-sn-glycerol 3-phosphate + H2O ⇌ 2 H+ + Glycerol-3-phosphate + Myristic acid in the cytosol. Lysophospholipase L2 (2-acylglycerophosphotidate, n-C14:0) (EC 3.1.1.5), encoded by QUT49442.1.
- Glycerophosphoserine + H2O ⇌ L-Serine + H+ + Glycerol-3-phosphate in the cytosol. Glycerophosphodiester phosphodiesterase (Glycerophosphoserine) (EC 3.1.4.46), encoded by QUT51110.1 or QUT50361.1.
- CDP-1,2-diisotetradecanoylglycerol + L-Serine → Diisotetradecanoylphosphatidylserine + CMP + 2 H+ in the cytosol. isotetradecanoyl-CDPdiacylglycerol-serine O-phosphatidyltransferase (EC 2.7.8.8), encoded by QUT50457.1.
- 2 H+ + Diisotetradecanoylphosphatidylserine → Diisotetradecanoylphosphatidylethanolamine + CO2 in the cytosol. isotetradecanoyl-phosphatidylserine decarboxylase (EC 4.1.1.65), encoded by QUT50456.1.
- CDP-1,2-dihexadec-9-enoylglycerol + L-Serine → phosphatidylserine dihexadec-9-enoyl + CMP + 2 H+ in the cytosol. Phosphatidylserine syntase (n-C16:1) (EC 2.7.8.8), encoded by QUT50457.1.
- 2 H+ + phosphatidylserine dihexadec-9-enoyl → phosphatidylethanolamine dihexadec-9enoyl + CO2 in the cytosol. Phosphatidylserine decarboxylase (n-C16:1) (EC 4.1.1.65), encoded by QUT50456.1.
- CDP-1,2-dianteisopentadecanoylglycerol + L-Serine → Dianteisopentadecanoylphosphatidylserine + CMP + 2 H+ in the cytosol. anteisopentadecanoyl-CDPdiacylglycerol-serine O-phosphatidyltransferase (EC 2.7.8.8), encoded by QUT50457.1.
- 2 H+ + Dianteisopentadecanoylphosphatidylserine → Dianteisopentadecanoylphosphatidylethanolamine + CO2 in the cytosol. anteisopentadecanoyl-phosphatidylserine decarboxylase (EC 4.1.1.65), encoded by QUT50456.1.
- CDP-1,2-dianteisoheptadecanoylglycerol + L-Serine → Dianteisoheptadecanoylphosphatidylserine + CMP + 2 H+ in the cytosol. anteisoheptadecanoyl-CDPdiacylglycerol-serine O-phosphatidyltransferase (EC 2.7.8.8), encoded by QUT50457.1.
- 2 H+ + Dianteisoheptadecanoylphosphatidylserine → Dianteisoheptadecanoylphosphatidylethanolamine + CO2 in the cytosol. anteisoheptadecanoyl-phosphatidylserine decarboxylase (EC 4.1.1.65), encoded by QUT50456.1.
- L-Serine + CDP-1,2-dioctadecanoylglycerol → CMP + 2 H+ + phosphatidylserine dioctadecanoyl in the cytosol. Phosphatidylserine syntase (n-C18:0) (EC 2.7.8.8), encoded by QUT50457.1.
- phosphatidylserine dioctadecanoyl + 2 H+ → phosphatidylethanolamine dioctadecanoyl + CO2 in the cytosol. Phosphatidylserine decarboxylase (n-C18:0) (EC 4.1.1.65), encoded by QUT50456.1.
- L-Serine + CDP-1,2-didodecanoylglycerol → CMP + 2 H+ + phosphatidylserine didodecanoyl in the cytosol. Phosphatidylserine syntase (n-C12:0) (EC 2.7.8.8), encoded by QUT50457.1.
- phosphatidylserine didodecanoyl + 2 H+ → phosphatidylethanolamine didodecanoyl + CO2 in the cytosol. Phosphatidylserine decarboxylase (n-C12:0) (EC 4.1.1.65), encoded by QUT50456.1.
- CDP-1,2-diisopentadecanoylglycerol + L-Serine → CMP + 2 H+ + Diisopentadecanoylphosphatidylserine in the cytosol. isopentadecanoyl-CDPdiacylglycerol-serine O-phosphatidyltransferase (EC 2.7.8.8), encoded by QUT50457.1.
- Diisopentadecanoylphosphatidylserine + 2 H+ → Diisopentadecanoylphosphatidylethanolamine + CO2 in the cytosol. isopentadecanoyl-phosphatidylserine decarboxylase (EC 4.1.1.65), encoded by QUT50456.1.
- CDP-1,2-diisoheptadecanoylglycerol + L-Serine → Diisoheptadecanoylphosphatidylserine + CMP + 2 H+ in the cytosol. isoheptadecanoyl-CDPdiacylglycerol-serine O-phosphatidyltransferase (EC 2.7.8.8), encoded by QUT50457.1.
- 2 H+ + Diisoheptadecanoylphosphatidylserine → Diisoheptadecanoylphosphatidylethanolamine + CO2 in the cytosol. isoheptadecanoyl-phosphatidylserine decarboxylase (EC 4.1.1.65), encoded by QUT50456.1.
- L-Serine + CDP-1,2-dioctadec-11-enoylglycerol → phosphatidylserine dioctadec-11-enoyl + CMP + 2 H+ in the cytosol. Phosphatidylserine syntase (n-C18:1) (EC 2.7.8.8), encoded by QUT50457.1.
- 2 H+ + phosphatidylserine dioctadec-11-enoyl → phosphatidylethanolamine dioctadec-11-enoyl + CO2 in the cytosol. Phosphatidylserine decarboxylase (n-C18:1) (EC 4.1.1.65), encoded by QUT50456.1.
- L-Serine + CDP-1,2-dihexadecanoylglycerol → CMP + 2 H+ + phosphatidylserine dihexadecanoyl in the cytosol. Phosphatidylserine syntase (n-C16:0) (EC 2.7.8.8), encoded by QUT50457.1.
- phosphatidylserine dihexadecanoyl + 2 H+ → phosphatidylethanolamine dihexadecanoyl + CO2 in the cytosol. Phosphatidylserine decarboxylase (n-C16:0) (EC 4.1.1.65), encoded by QUT50456.1.
- 2 H+ + Glycerol-3-phosphate + Palmitoyl-ACP → ACP + 1-hexadecanoyl-sn-glycerol 3-phosphate in the cytosol. glycerol-3-phosphate acyltransferase (C16:0) (EC 2.3.1.15), encoded by QUT49993.1.
- Palmitoyl-ACP + H+ + 1-hexadecanoyl-sn-glycerol 3-phosphate → 1,2-dihexadecanoyl-sn-glycerol 3-phosphate + ACP in the cytosol. 1-hexadecanoyl-sn-glycerol 3-phosphate O-acyltransferase (n-C16:0) (EC 2.3.1.51), encoded by QUT51449.1 or QUT50269.1.
- CTP + 1,2-dihexadecanoyl-sn-glycerol 3-phosphate → CDP-1,2-dihexadecanoylglycerol + PPi + H+ in the cytosol. CDP-diacylglycerol synthetase (n-C16:0) (EC 2.7.7.41), encoded by QUT49104.1.
- Palmitoyl-CoA + 1-hexadecanoyl-sn-glycerol 3-phosphate → CoA + 1,2-dihexadecanoyl-sn-glycerol 3-phosphate in the cytosol. palmitoyl-1-acylglycerol-3-phosphate O-acyltransferase (EC 2.3.1.51), encoded by QUT51449.1 or QUT50269.1.
- H2O + 1-hexadec-9-enoyl-sn-glycerol 3-phosphate ⇌ 2 H+ + Glycerol-3-phosphate + hexadecenoate in the cytosol. Lysophospholipase L1 (2-acylglycerophosphotidate, n-C16:1) (periplasm) (EC 3.1.1.5), encoded by QUT49442.1.
- H2O + 1-tetradecanoyl-sn-glycerol 3-phosphate ⇌ H+ + Glycerol-3-phosphate + Myristic acid in the cytosol. Lysophospholipase L1 (2-acylglycerophosphotidate, n-C14:0) (periplasm) (EC 3.1.1.5), encoded by QUT49442.1.
- Glycerol-3-phosphate + CDP-1,2-dioctadecanoylglycerol → CMP + Phosphatidylglycerophosphate dioctadecanoyl in the cytosol. Phosphatidylglycerol synthase (n-C18:0) (EC 2.7.8.5), no gene assigned.
- Phosphatidylglycerophosphate dioctadecanoyl + H2O → Phosphatidylglycerol dioctadecanoyl + Phosphate + H+ in the cytosol. phosphatidylglycerol phosphate phosphatase (n-C18:0) (EC 3.1.3.27), encoded by QUT47743.1.
- 2 Phosphatidylglycerol dioctadecanoyl → Glycerol + Stearoylcardiolipin (B. subtilis) in the cytosol. stearoyl-cardiolipin synthase, no gene assigned.
- 2-Acyl-sn-glycero-3-phosphoethanolamine tetradecanoyl + H2O ⇌ Myristic acid + H+ + Glycerophosphoethanolamine in the cytosol. Lysophospholipase L2 (2-acylglycerophosphoethanolamine, n-C14:0) (EC 3.1.1.5), encoded by QUT49442.1.
- 1-Acyl-sn-glycero-3-phosphoethanolamine hexadec-9-enoyl + H2O ⇌ Glycerophosphoethanolamine + hexadecenoate + H+ in the cytosol. Lysophospholipase L1 (2-acylglycerophosphoethanolamine, n-C16:1) (periplasm) (EC 3.1.1.5), encoded by QUT49442.1.
- 2-Acyl-sn-glycero-3-phosphoethanolamine dodecanoyl + H2O ⇌ H+ + Glycerophosphoethanolamine + ddca in the cytosol. Lysophospholipase L2 (2-acylglycerophosphoethanolamine, n-C12:0) (EC 3.1.1.5), encoded by QUT49442.1.
- L-2-Lysophosphatidylethanolamine + H2O ⇌ H+ + Glycerophosphoethanolamine + octadecenoate in the cytosol. Lysophospholipase L1 (2-acylglycerophosphoethanolamine, n-C18:1) (periplasm) (EC 3.1.1.5), encoded by QUT49442.1.
- 2-Acyl-sn-glycero-3-phosphoethanolamine (n-C16:0) + H2O ⇌ Palmitate + H+ + Glycerophosphoethanolamine in the cytosol. Lysophospholipase L2 (2-acylglycerophosphoethanolamine, n-C16:0) (EC 3.1.1.5), encoded by QUT49442.1.
- 1-Acyl-sn-glycero-3-phosphoglycerol hexadecanoyl + H2O ⇌ H+ + Palmitate + Glycerophosphoglycerol in the cytosol. Lysophospholipase L1 (2-acylglycerophosphoglycerol, n-C16:0) (periplasm) (EC 3.1.1.5), encoded by QUT49442.1.
- 2-Acyl-sn-glycero-3-phosphoglycerol hexadecanoyl + H2O ⇌ H+ + Palmitate + Glycerophosphoglycerol in the cytosol. Lysophospholipase L2 (2-acylglycerophosphoglycerol, n-C16:0) (EC 3.1.1.5), encoded by QUT49442.1.
- 1-Acyl-sn-glycero-3-phosphoethanolamine hexadecanoyl + H2O ⇌ H+ + Palmitate + Glycerophosphoethanolamine in the cytosol. Lysophospholipase L1 (2-acylglycerophosphoethanolamine, n-C16:0) (periplasm) (EC 3.1.1.5), encoded by QUT49442.1.
- 2-Acyl-sn-glycero-3-phosphoethanolamine octadec-11-enoyl + H2O ⇌ H+ + Glycerophosphoethanolamine + octadecenoate in the cytosol. Lysophospholipase L2 (2-acylglycerophosphoethanolamine, n-C18:1) (EC 3.1.1.5), encoded by QUT49442.1.
- 2-Acyl-sn-glycero-3-phosphoethanolamine (n-C18:0) + H2O ⇌ H+ + Glycerophosphoethanolamine + ocdca in the cytosol. Lysophospholipase L2 (2-acylglycerophosphoethanolamine, n-C18:0) (EC 3.1.1.5), encoded by QUT49442.1.
- 1-Acyl-sn-glycero-3-phosphoethanolamine tetradecanoyl + H2O ⇌ H+ + Glycerophosphoethanolamine + Myristic acid in the cytosol. Lysophospholipase L1 (2-acylglycerophosphoethanolamine, n-C14:0) (periplasm) (EC 3.1.1.5), encoded by QUT49442.1.
- 1-Acyl-sn-glycero-3-phosphoethanolamine dodecanoyl + H2O ⇌ H+ + Glycerophosphoethanolamine + ddca in the cytosol. Lysophospholipase L1 (2-acylglycerophosphoethanolamine, n-C12:0) (periplasm) (EC 3.1.1.5), encoded by QUT49442.1.
- 1-Acyl-sn-glycero-3-phosphoethanolamine tetradec-7-enoyl + H2O ⇌ H+ + Glycerophosphoethanolamine + tetradecenoate in the cytosol. Lysophospholipase L1 (2-acylglycerophosphoethanolamine, n-C14:1) (periplasm) (EC 3.1.1.5), encoded by QUT49442.1.
- 2-Acyl-sn-glycero-3-phosphoethanolamine hexadec-9-enoyl + H2O ⇌ H+ + Glycerophosphoethanolamine + hexadecenoate in the cytosol. Lysophospholipase L2 (2-acylglycerophosphoethanolamine, n-C16:1) (EC 3.1.1.5), encoded by QUT49442.1.
- 1-Acyl-sn-glycero-3-phosphoglycerol hexadec-9-enoyl + H2O ⇌ H+ + Glycerophosphoglycerol + hexadecenoate in the cytosol. Lysophospholipase L1 (2-acylglycerophosphoglycerol, n-C16:1) (periplasm) (EC 3.1.1.5), encoded by QUT49442.1.
- Glycerophosphoglycerol + H2O → Glycerol + H+ + Glycerol-3-phosphate in the cytosol. Glycerophosphodiester phosphodiesterase (Glycerophosphoglycerol) (EC 3.1.4.46), encoded by QUT51110.1 or QUT50361.1.
- 2-Acyl-sn-glycero-3-phosphoglycerol dodecanoyl + H2O ⇌ H+ + ddca + Glycerophosphoglycerol in the cytosol. Lysophospholipase L2 (2-acylglycerophosphoglycerol, n-C12:0) (EC 3.1.1.5), encoded by QUT49442.1.
- 1-Acyl-sn-glycero-3-phosphoglycerol dodecanoyl + H2O ⇌ H+ + ddca + Glycerophosphoglycerol in the cytosol. Lysophospholipase L1 (2-acylglycerophosphoglycerol, n-C12:0) (periplasm) (EC 3.1.1.5), encoded by QUT49442.1.
- 1-Acyl-sn-glycero-3-phosphoglycerol octadecanoyl + H2O ⇌ H+ + ocdca + Glycerophosphoglycerol in the cytosol. Lysophospholipase L1 (2-acylglycerophosphoglycerol, n-C18:0) (periplasm) (EC 3.1.1.5), encoded by QUT49442.1.
- 2-Acyl-sn-glycero-3-phosphoglycerol octadecanoyl + H2O ⇌ H+ + ocdca + Glycerophosphoglycerol in the cytosol. Lysophospholipase L2 (2-acylglycerophosphoglycerol, n-C18:0) (EC 3.1.1.5), encoded by QUT49442.1.
- 1-Acyl-sn-glycero-3-phosphoglycerol tetradec-7-enoyl + H2O ⇌ H+ + Glycerophosphoglycerol + tetradecenoate in the cytosol. Lysophospholipase L1 (2-acylglycerophosphoglycerol, n-C14:1) (periplasm) (EC 3.1.1.5), encoded by QUT49442.1.
- 2-Acyl-sn-glycero-3-phosphoglycerol tetradecanoyl + H2O ⇌ H+ + Glycerophosphoglycerol + Myristic acid in the cytosol. Lysophospholipase L2 (2-acylglycerophosphoglycerol, n-C14:0) (EC 3.1.1.5), encoded by QUT49442.1.
- 2-Acyl-sn-glycero-3-phosphoglycerol octadec-11-enoyl + H2O ⇌ H+ + Glycerophosphoglycerol + octadecenoate in the cytosol. Lysophospholipase L2 (2-acylglycerophosphoglycerol, n-C18:1) (EC 3.1.1.5), encoded by QUT49442.1.
- 1-Acyl-sn-glycero-3-phosphoglycerol tetradecanoyl + H2O ⇌ H+ + Glycerophosphoglycerol + Myristic acid in the cytosol. Lysophospholipase L1 (2-acylglycerophosphoglycerol, n-C14:0) (periplasm) (EC 3.1.1.5), encoded by QUT49442.1.
- 1-Acyl-sn-glycero-3-phosphoglycerol octadec-11-enoyl + H2O ⇌ H+ + Glycerophosphoglycerol + octadecenoate in the cytosol. Lysophospholipase L1 (2-acylglycerophosphoglycerol, n-C18:1) (periplasm) (EC 3.1.1.5), encoded by QUT49442.1.
- 2-Acyl-sn-glycero-3-phosphoglycerol hexadec-9-enoyl + H2O ⇌ H+ + Glycerophosphoglycerol + hexadecenoate in the cytosol. Lysophospholipase L2 (2-acylglycerophosphoglycerol, n-C16:1) (EC 3.1.1.5), encoded by QUT49442.1.
- ATP + CoA + hexadecenoate → Hexadecenoyl-CoA + PPi + AMP in the cytosol. fatty-acid--CoA ligase (hexadecenoate), peroxisomal, encoded by QUT48527.1 or QUT49422.1 or QUT49892.1 or QUT48112.1 or QUT49854.1.
- ATP + CoA + octadecenoate → Octadecenoyl-CoA + PPi + AMP in the cytosol. fatty-acid--CoA ligase (octadecenoate), encoded by QUT48527.1 or QUT49422.1 or QUT49892.1 or QUT48112.1 or QUT49854.1.
- CTP + 1,2-didodecanoyl-sn-glycerol 3-phosphate → CDP-1,2-didodecanoylglycerol + PPi + H+ in the cytosol. CDP-diacylglycerol synthetase (n-C12:0) (EC 2.7.7.41), encoded by QUT49104.1.
- 1,2-dihexadec-9-enoyl-sn-glycerol 3-phosphate + CTP → PPi + H+ + CDP-1,2-dihexadec-9-enoylglycerol in the cytosol. CDP-diacylglycerol synthetase (n-C16:1) (EC 2.7.7.41), encoded by QUT49104.1.
- CTP + 1,2-dioctadecanoyl-sn-glycerol 3-phosphate → CDP-1,2-dioctadecanoylglycerol + PPi + H+ in the cytosol. CDP-diacylglycerol synthetase (n-C18:0) (EC 2.7.7.41), encoded by QUT49104.1.
- → DNA replication in the cytosol. DNA replication, encoded by (QUT49607.1 and QUT49436.1 and (QUT51513.1 or QUT51326.1 or QUT51517.1 or QUT51512.1) and QUT49691.1 and QUT49631.1 and (QUT48014.1 or QUT48013.1) and QUT50983.1 and QUT48219.1 and QUT48244.1 and (QUT48086.1 or QUT48116.1) and QUT48615.1 and QUT51227.1) or QUT49099.1 or QUT49898.1.
- Diisohexadecanoylphosphatidylglycerophosphate + H2O → Diisohexadecanoylphosphatidylglycerol + Phosphate + H+ in the cytosol. isohexadecanoyl-Phosphatidylglycerophosphate phosphohydrolase (EC 3.1.3.27), encoded by QUT47743.1.
- gly-asp-L + H2O ⇌ Glycine + L-Aspartate in the cytosol. aminopeptidase (EC 3.4.13.18), encoded by QUT48257.1 or QUT49394.1 or QUT50696.1.
- Gly-Phe + H2O ⇌ L-Phenylalanine + Glycine in the cytosol. Gly-Phe aminopeptidase (EC 3.4.11.2), encoded by QUT48257.1 or QUT49394.1 or QUT50696.1.
- H2O + L-alanylglycine ⇌ L-Alanine + Glycine in the cytosol. aminopeptidase (EC 3.4.13.18), encoded by QUT48257.1 or QUT49394.1 or QUT50696.1.
- Gly-Tyr + H2O ⇌ L-Tyrosine + Glycine in the cytosol. Gly-Try aminopeptidase (EC 3.4.11.2), encoded by QUT48257.1 or QUT49394.1 or QUT50696.1.
- Gly-Gln + H2O ⇌ Glycine + L-Glutamine in the cytosol. aminopeptidase (EC 3.4.13.18), encoded by QUT48257.1 or QUT49394.1 or QUT50696.1.
- Gly-Cys + H2O ⇌ Glycine + L-Cysteine in the cytosol. Gly-Cys aminopeptidase (EC 3.4.11.2), encoded by QUT48257.1 or QUT49394.1 or QUT50696.1.
- gly-glu-L + H2O ⇌ L-Glutamate + Glycine in the cytosol. methionyl aminopeptidase, encoded by QUT48257.1 or QUT49394.1 or QUT50696.1.
- 10-Formyltetrahydrofolate + ATP + L-Glutamate → 10-Formyl-THF-L-glutamate + ADP + Phosphate + H+ in the cytosol. 10-Formyltetrahydrofolate:L-glutamate ligase (ADP-forming) (EC 6.3.2.12, 6.3.2.17), encoded by QUT48105.1 and QUT48105.1.
- H2O + ala-L-glu-L ⇌ L-Glutamate + L-Alanine in the cytosol. methionyl aminopeptidase, encoded by QUT48257.1 or QUT49394.1 or QUT50696.1.
- H2O + ala-L-Thr-L ⇌ L-Threonine + L-Alanine in the cytosol. methionyl aminopeptidase, encoded by QUT48257.1 or QUT49394.1 or QUT50696.1.
- Ala-Gln + H2O ⇌ L-Alanine + L-Glutamine in the cytosol. aminopeptidase (EC 3.4.13.18), encoded by QUT48257.1 or QUT49394.1 or QUT50696.1.
- H2O + ala-L-asp-L ⇌ L-Alanine + L-Aspartate in the cytosol. aminopeptidase (EC 3.4.13.18), encoded by QUT48257.1 or QUT49394.1 or QUT50696.1.
- Ala-His + H2O ⇌ L-Alanine + L-Histidine in the cytosol. aminopeptidase (EC 3.4.13.18), encoded by QUT48257.1 or QUT49394.1 or QUT50696.1.
- met-L-ala-L + H2O + H+ ⇌ L-Alanine + L-Methionine in the cytosol. methionyl aminopeptidase, encoded by QUT48257.1 or QUT49394.1 or QUT50696.1.
- H2O + L-Methionine + trdox ⇌ L-Methionine (R)-S-oxide + trdrd in the cytosol. L-methionine:thioredoxin-disulfide S-oxidoreductase [L-methionine (R)-S-oxide-forming] (EC 1.8.4.14), encoded by QUT47807.1.
- H2S2O3 + O-Acetyl-L-serine + trdrd → Sulfite + Acetate + H+ + L-Cysteine + trdox in the cytosol. O3-acetyl-L-serine:thiosulfate 2-amino-2-carboxyethyltransferase (reducing, L-cysteine-forming) (EC 2.5.1.47, 2.5.1.49), encoded by QUT48698.1.
- Peptide-L-methionine + H2O + trdox ⇌ Peptide-L-methionine (R)-S-oxide + trdrd in the cytosol. peptide-methionine:thioredoxin-disulfide S-oxidoreductase (EC 1.8.4.12), encoded by QUT48842.1.
- H2O2 + trdrd → 2 H2O + trdox in the cytosol. hydrogen peroxide reductase (thioredoxin) (EC 1.11.1.-), encoded by QUT47641.1.
- H2O + Gly-Met ⇌ Glycine + L-Methionine in the cytosol. aminopeptidase (EC 3.4.13.18), encoded by QUT48257.1 or QUT49394.1 or QUT50696.1.
- Gly-Leu + H2O ⇌ Glycine + L-Leucine in the cytosol. Gly-Leu aminopeptidase (EC 3.4.11.2), encoded by QUT48257.1 or QUT49394.1 or QUT50696.1.
- H2O + gly-asn-L ⇌ Glycine + L-Asparagine in the cytosol. methionyl aminopeptidase, encoded by QUT48257.1 or QUT49394.1 or QUT50696.1.
- GTP + Sulfate + H2O + ATP → GDP + APS + Phosphate + PPi + H+ in the cytosol. Sulfate adenyltransferase, encoded by QUT48032.1 and QUT48031.1.
- Succinylbenzoyl-CoA → CoA + 1-4-Dihydroxy-2-naphthoate in the cytosol. O-Succinylbenzoyl-CoA 1,4-dihydroxy-2-naphthoate-lyase (EC 4.1.3.36), encoded by QUT47840.1.
- 1-tetradecanoyl-sn-glycerol 3-phosphate + H+ + Myristoyl-ACP → 1,2-ditetradecanoyl-sn-glycerol 3-phosphate + ACP in the cytosol. 1-tetradecanoyl-sn-glycerol 3-phosphate O-acyltransferase (n-C14:0) (EC 2.3.1.51), encoded by QUT51449.1 or QUT50269.1 or QUT49444.1.
- LACT + H2O ⇌ Galactose + D-Glucose in the cytosol. Lactose galactohydrolase (EC 3.2.1.108, 3.2.1.23), encoded by QUT51055.1 or QUT50289.1 or QUT49303.1 or QUT49251.1 or QUT50213.1 or QUT50259.1 or QUT51391.1 or QUT49244.1 or QUT48948.1 or QUT49651.1 or QUT50204.1 or QUT50207.1 or QUT50258.1 or QUT49304.1 or QUT51370.1 or QUT50202.1 or QUT49576.1 or QUT48709.1 or QUT49639.1 or QUT47932.1.
- Maltopentaose + H2O ⇌ Maltotetraose + D-Glucose in the cytosol. Maltodextrin glucosidase (maltopentaose), encoded by QUT47842.1 or QUT49476.1 or QUT49475.1 or QUT47628.1 or QUT50281.1.
- H2O + Maltohexaose ⇌ D-Glucose + Maltopentaose in the cytosol. Maltodextrin glucosidase (maltohexaose), encoded by QUT47842.1 or QUT49476.1 or QUT49475.1 or QUT47628.1 or QUT50281.1.
- D-Glucose ⇌ D-Fructose in the cytosol. D-glucose aldose-ketose-isomerase (EC 5.3.1.5), encoded by QUT47722.1.
- D-Fructose + ATP → ADP + H+ + D-fructose-6-phosphate in the cytosol. ATP:D-fructose 6-phosphotransferase (EC 2.7.1.1, 2.7.1.4), encoded by QUT48965.1 or QUT50230.1 or QUT50386.1.
- D-mannose-6-phosphate ⇌ D-fructose-6-phosphate in the cytosol. D-mannose-6-phosphate aldose-ketose-isomerase (EC 5.3.1.8), encoded by QUT48945.1.
- D-glucose-6-phosphate ⇌ D-fructose-6-phosphate in the cytosol. D-glucose-6-phosphate aldose-ketose-isomerase (EC 5.3.1.9), encoded by QUT48985.1.
- Maltose + Maltohexaose ⇌ Maltoheptaose + D-Glucose in the cytosol. Amylomaltase (maltohexaose) (EC 2.4.1.25), encoded by QUT49434.1.
- Phosphate + Maltopentaose ⇌ Glucose-1-phosphate + Maltotetraose in the cytosol. Maltodextrin phosphorylase (maltopentaose), encoded by QUT48293.1 or QUT51232.1.
- Glycogen + Phosphate ⇌ glycogen(n-1) + Glucose-1-phosphate in the cytosol. 1,4-alpha-glucan-branching enzyme, encoded by QUT48293.1 or QUT51232.1.
- Phosphate + Maltohexaose ⇌ Glucose-1-phosphate + Maltopentaose in the cytosol. Maltodextrin phosphorylase (maltohexaose), encoded by QUT48293.1 or QUT51232.1.
- 6-methyl-trans-oct-2-enoyl-ACP + NADH + H+ → 6-methyl-octanoyl-ACP + NAD in the cytosol. 6-methyl-trans-oct-2-enoyl-ACP:NAD+ oxidoreductase (A-specific) (EC 1.3.1.0), encoded by QUT50393.1.
- 5-methyl-3-hydroxy-hexanoyl-ACP ⇌ 5-methyl-trans-hex-2-enoyl-ACP + H2O in the cytosol. 5-methyl-3-hydroxy-hexanoyl-ACP hydro-lyase (EC 4.2.1.0), encoded by QUT51208.1.
- NADH + H+ + 5-methyl-trans-hex-2-enoyl-ACP → 5-methyl-hexanoyl-ACP + NAD in the cytosol. 5-methyl-trans-hex-2-enoyl-ACP:NAD+ oxidoreductase (A-specific) (EC 1.3.1.0), encoded by QUT50393.1.
- 7-methyl-3-hydroxy-octanoyl-ACP ⇌ H2O + 7-methyl-trans-oct-2-enoyl-ACP in the cytosol. 7-methyl-3-hydroxy-octanoyl-ACP hydro-lyase (EC 4.2.1.0), encoded by QUT51208.1.
- NADH + 7-methyl-trans-oct-2-enoyl-ACP + H+ → NAD + 7-methyl-octanoyl-ACP in the cytosol. 7-methyl-trans-oct-2-enoyl-ACP:NAD+ oxidoreductase (A-specific) (EC 1.3.1.0), encoded by QUT50393.1.
- 12-methyl-trans-tetra-dec-2-enoyl-ACP + NADH + H+ → 12-methyl-tetra-decanoyl-ACP + NAD in the cytosol. 12-methyl-trans-tetra-dec-2-enoyl-ACP:NAD+ oxidoreductase (A-specific) (EC 1.3.1.0), encoded by QUT50393.1.